One Carbon Metabolism in Pseudomonas aeruginosa PAO1
Subsystem of iMO1056 (opencobra/cobratoolbox), a genome-scale metabolic model of Pseudomonas aeruginosa PAO1. It holds 4 reactions and 4 genes.

- NADP+ + 5,10-Methylenetetrahydrofolate <-> NADPH + 5,10-Methenyltetrahydrofolate in the cytosol. methylenetetrahydrofolate dehydrogenase (NADP) (EC 1.5.1.5), encoded by folD [PA1796].
- H2O + 5,10-Methenyltetrahydrofolate <-> 10-Formyltetrahydrofolate + H+ in the cytosol. methenyltetrahydrofolate cyclohydrolase (EC 1.5.1.15, 3.5.4.9), encoded by folD [PA1796].
- H2O + 10-Formyltetrahydrofolate -> 5,6,7,8-Tetrahydrofolate + Formate + H+ in the cytosol. formyltetrahydrofolate deformylase (EC 3.5.1.10), encoded by purU1 [PA4314] or purU2 [PA5420].
- NADH + 5,10-Methylenetetrahydrofolate + 2 H+ -> NAD+ + 5-Methyltetrahydrofolate in the cytosol. 5,10-methylenetetrahydrofolate reductase (NADH) (EC 1.5.1.20), encoded by metF [PA0430].